Urea cycle in Escherichia coli KTE100
Subsystem of AGORA2 Escherichia coli KTE100, a genome-scale metabolic model of Escherichia coli KTE100, version 2.01. It holds 8 reactions and 19 genes.

reaction | equation | compartment | EC | gene rule | PMID
ACGS: N-acetylglutamate synthase | Acetyl-CoA + L-glutamate → N-acetyl-L-glutamate(2-) + CoA + H+ | cytosol | 2.3.1.1 | 1182699.3.3920_1.peg | -
ACODAr: Acetylornithine deacetylase, reversible | N(2)-acetyl-L-ornithine + H2O ⇌ Acetate + Ornithine | cytosol | 3.5.1.14, 3.5.1.16 | 1182699.3.2203.peg or 1182699.3.2663_10.peg or 1182699.3.3750_14.peg or 1182699.3.4514_8.peg | -
GLYAMDTRc: Glycine Amidinotransferase, Cytosolic | L-arginine + Glycine ⇌ guanidinoacetic acid + Ornithine | cytosol | 2.1.4.1 | A1WK_RS07910 or A1WK_RS21050 or A1WK_RS23585 or A1WK_RS16765 | -
OCBT: ornithine carbamoyltransferase | Carbamoyl phosphate + Ornithine ⇌ L-citrulline + H+ + phosphate | cytosol | 2.1.3.3 | 1182699.3.560_21.peg | -
ORNDC: Ornithine Decarboxylase | H+ + Ornithine → CO2 + Putrescine | cytosol | 4.1.1.17 | (WP_001424153.1 or A1WK_RS17480 or WP_000839760.1 or A1WK_RS05215) or (A1WK_RS05805 or WP_001120711.1) | -
SPMS: Spermidine Synthase | S-Adenosylmethioninamine + Putrescine → 5-Methylthioadenosine + H+ + Spermidine | cytosol | 2.5.1.16 | A1WK_RS20520 or WP_000818401.1 | -
AGPR: N-acetyl-g-glutamyl-phosphate reductase | 2-acetamido-5-oxopentanoate + NADP+ + phosphate ⇌ N-acetyl-L-gamma-glutamyl phosphate(3-) + H+ + NADPH | cytosol | 1.2.1.38 | 1182699.3.157.peg | -
G5SADs: L-Glutamate 5-Semialdehyde Dehydratase (Spontaneous) | L-Glutamate 5-semialdehyde → 1-Pyrroline-5-carboxylate + H2O + H+ | cytosol | - | - | -